Fructose and mannose metabolism in an organism or community that the file does not name
Subsystem of Leaf67 (apachecolab/GEM-Generation-Pipeline), a genome-scale metabolic model of an organism or community that the file does not name. It holds 9 reactions and 10 genes.

1. D Fructose 1 phosphate D glyceraldehyde 3 phosphate lyase, EC 4.1.2.13
   D-Fructose 1-phosphate <-> Dihydroxyacetone phosphate + D-Glyceraldehyde  (cytosol)
   Genes: WP_055999413.1

2. Hexokinase (D-mannose:ATP), EC 2.7.1.1, 2.7.1.7
   ATP + D-Mannose -> ADP + H+ + D-Mannose 6-phosphate  (cytosol)
   Genes: WP_056002445.1

3. Mannose-6-phosphate isomerase, EC 5.3.1.8
   D-Mannose 6-phosphate <-> D-Fructose 6-phosphate  (cytosol)
   Genes: WP_055999277.1 or WP_055999446.1 or WP_056003501.1

4. Sorbitol-6-phosphate dehydrogenase, EC 1.1.1.140
   NAD+ + D-Sorbitol 6-phosphate <-> D-Fructose 6-phosphate + H+ + NADH  (cytosol)

5. Phosphomannomutase, EC 5.4.2.8
   D-Mannose 1-phosphate <-> D-Mannose 6-phosphate  (cytosol)
   Genes: WP_055995702.1 or WP_056000307.1 or WP_056001794.1

6. Mannose 1 phosphate guanylyltransferase, EC 2.7.7.13
   GTP + H+ + D-Mannose 1-phosphate -> GDP-D-mannose + Diphosphate  (cytosol)
   Genes: WP_055995702.1 or WP_055999277.1

7. Mannose-1-phosphate guanylyltransferase (GDP), EC 2.7.7.22
   GDP + H+ + D-Mannose 1-phosphate -> GDP-D-mannose + Phosphate  (cytosol)
   Genes: WP_055995702.1 or WP_055999277.1

8. D sorbitol dehydrogenase  D fructose producing, EC 1.1.1.14, 1.1.1.15
   NAD+ + D-Sorbitol -> D-Fructose + H+ + NADH  (cytosol)

9. Hexokinase (D-fructose:ATP), EC 2.7.1.1, 2.7.1.4
   ATP + D-Fructose -> ADP + D-Fructose 6-phosphate + H+  (cytosol)
   Genes: WP_056000842.1 or WP_056001785.1 or WP_056002445.1

Genes: WP_055999413.1, WP_056002445.1, WP_056000842.1, WP_056001785.1, WP_055995702.1, WP_055999277.1, WP_055999446.1, WP_056003501.1, WP_056000307.1, WP_056001794.1